Reactions with no subsystem in Azotobacter vinelandii (strain DJ / ATCC BAA-1303) (part 6 of 6)
Subsystem of Path2Models BMID000000141677, a genome-scale metabolic model of Azotobacter vinelandii (strain DJ / ATCC BAA-1303). It holds 838 reactions and 671 genes.

704. MNXR61634_i, EC 3.1.11.1
   H2O + DNA <=> DNA + a nucleoside monophosphate  (intracellular)
   Genes: MetaCyc_GJ0M_3839_MONOMER

705. MNXR37948_i, EC 3.1.11.-
   DNA <=> a nucleoside monophosphate  (intracellular)
   Genes: MetaCyc_GJ0M_3718_MONOMER

706. 5'-ribonucleotide phosphohydrolase, EC 3.1.3.31, 3.1.3.5
   H2O + a nucleoside monophosphate <=> ribonucleoside + phosphate  (intracellular)
   Genes: MetaCyc_GJ0M_13_MONOMER

707. MNXR36848_i, EC 3.1.13.1
   a nucleoside monophosphate <=> RNase II degradation substrate mRNA  (intracellular)
   Genes: MetaCyc_GJ0M_1402_MONOMER

708. Deoxynucleoside triphosphate:DNA deoxynucleotidyltransferase, EC 2.7.7.31, 2.7.7.49, 2.7.7.7
   2'-deoxyribonucleoside triphosphate + DNA <=> diphosphate(3-) + DNA  (intracellular)
   Genes: MetaCyc_GJ0M_2_MONOMER or MetaCyc_GJ0M_62_MONOMER or MetaCyc_GJ0M_590_MONOMER or MetaCyc_GJ0M_899_MONOMER or MetaCyc_GJ0M_1161_MONOMER or MetaCyc_GJ0M_1498_MONOMER or MetaCyc_GJ0M_1993_MONOMER or MetaCyc_GJ0M_2959_MONOMER or MetaCyc_GJ0M_3718_MONOMER or MetaCyc_GJ0M_3889_MONOMER or MetaCyc_GJ0M_1350_MONOMER or MetaCyc_GJ0M_1882_MONOMER or MetaCyc_GJ0M_2461_MONOMER or MetaCyc_GJ0M_2477_MONOMER or MetaCyc_GJ0M_2755_MONOMER or MetaCyc_GJ0M_4604_MONOMER

709. MNXR36914_i, EC 3.2.2.23
   DNA + 2,6-diamino-5-formamido-4-hydroxypyrimidine <=> a DNA containing ring-opened 7-methylguanine + H2O  (intracellular)
   Genes: MetaCyc_GJ0M_337_MONOMER

710. MNXR20176_i, EC 6.3.4.15
   a biotinylated [BCCP monomer] + diphosphate(3-) + AMP <=> a [biotin-carboxyl-carrier protein monomer] + ATP + biotin  (intracellular)
   Genes: MetaCyc_GJ0M_606_MONOMER

711. Biotin:apo-[propionyl-CoA:carbon-dioxide ligase (ADP-forming)], EC 6.3.4.10
   diphosphate(3-) + AMP + [propionyl-CoA:carbon-dioxide ligase (ADP-forming)] <=> apo-[propionyl-CoA:carbon-dioxide ligase (ADP-forming)] + ATP + biotin  (intracellular)
   Genes: MetaCyc_GJ0M_606_MONOMER

712. Biotin:apo[methylmalonyl-CoA:pyruvate carboxyltransferase] ligase (AMP-forming), EC 6.3.4.11, 6.3.4.9
   ATP + biotin + a calmodulin L-lysine <=> diphosphate(3-) + AMP + [3-methylcrotonoyl-CoA:carbon-dioxide ligase(ADP-forming)]  (intracellular)
   Genes: MetaCyc_GJ0M_606_MONOMER

713. MNXR20058_i, EC 6.3.4.9
   diphosphate(3-) + AMP + [methylmalonyl-CoA:pyruvate carboxytransferase] <=> a apo-[methylmalonyl-CoA:pyruvate carboxytransferase] + ATP + biotin  (intracellular)
   Genes: MetaCyc_GJ0M_606_MONOMER

714. MNXR63932_i, EC 2.7.7.41
   H(+) + a 1,2-diacylglycerol-3-phosphate + CTP(3-) <=> diphosphate(3-) + a CDP-2,3,4-saturated-diacylglycerol  (intracellular)
   Genes: MetaCyc_GJ0M_605_MONOMER or MetaCyc_GJ0M_3899_MONOMER

715. MNXR24126_i
   diphosphate(3-) + AMP + a tRNA 2-thiouridine34 + a [TusE sulfur carrier protein]-L-cysteine <=> a tRNA uridine34 + a [TusE sulfur carrier protein]-S-sulfanylcysteine + ATP  (intracellular)
   Genes: MetaCyc_GJ0M_2840_MONOMER

716. MNXR64146_i, EC 6.2.1.-
   diphosphate(3-) + AMP + a (R)-2-hydroxy straight chain 2,3,4-saturated fatty acyl CoA <=> CoA + ATP + a (R)-2-hydroxy straight chain 2,3,4-saturated fatty acid  (intracellular)

717. MNXR20707_i
   diphosphate(3-) + AMP + 3-phenylpropionyl-CoA <=> CoA + 3-phenylpropionate + ATP  (intracellular)

718. MNXR20434_i, EC 2.7.7.42
   ATP + a glutamine synthase <=> diphosphate(3-) + adenylyl-glutamine synthase  (intracellular)
   Genes: MetaCyc_GJ0M_4490_MONOMER

719. GTP:GTP guanylyltransferase, EC 2.7.7.65
   2 diphosphate(3-) + c-di-GMP(2-) <=> 2 GTP  (intracellular)
   Genes: MetaCyc_GJ0M_3342_MONOMER

720. MNXR24306_i, EC 3.1.26.12
   a polycistronic tRNA precursor <=> a polycistronic tRNA precursor + a tRNA precursor with a 5' extension and a long 3' trailer  (intracellular)
   Genes: MetaCyc_GJ0M_1402_MONOMER or MetaCyc_GJ0M_1482_MONOMER

721. MNXR61873_i, EC 3.1.1.29
   H2O + N-substituted aminoacyl-tRNA <=> an N-substituted amino acid + polynucleotide  (intracellular)
   Genes: MetaCyc_GJ0M_4156_MONOMER

722. MNXR63853_i
   polynucleotide <=> tRNA containing 5,6-dihydrouridine  (intracellular)
   Genes: MetaCyc_GJ0M_3270_MONOMER or MetaCyc_GJ0M_3433_MONOMER

723. ATP:protein phosphotransferase, EC 2.7.1.13, 2.7.11.1, 2.7.11.10, 2.7.11.11, 2.7.11.12, 2.7.11.13, 2.7.11.17, 2.7.11.21, 2.7.11.22, 2.7.11.24, 2.7.11.25, 2.7.11.30, 2.7.11.8, 2.7.11.9, 2.7.12.1, 2.7.12.2
   ATP + protein polypeptide chain <=> a phosphoprotein + ADP  (intracellular)
   Genes: MetaCyc_GJ0M_597_MONOMER or MetaCyc_GJ0M_2341_MONOMER or MetaCyc_GJ0M_2670_MONOMER or MetaCyc_GJ0M_3640_MONOMER or MetaCyc_GJ0M_4687_MONOMER

724. MNXR9881_i, EC 3.6.1.5
   2 H2O + CTP(3-) <=> H(+) + 2 H(+) + CMP + 2 phosphate  (intracellular)

725. MNXR63834_i, EC 2.3.1.176
   CoA + 3α,7α-dihydroxy-24-oxo-5β-cholestanoyl CoA <=> chenodeoxycholoyl-CoA + propanoyl-CoA  (intracellular)
   Genes: MetaCyc_GJ0M_1446_MONOMER

726. MNXR61505_i, EC 2.3.1.176
   CoA + 3alpha,7alpha,12alpha-trihydroxy-24-oxo-5beta-cholestan-26-oyl-CoA(4-) <=> choloyl-CoA + propanoyl-CoA  (intracellular)
   Genes: MetaCyc_GJ0M_1446_MONOMER

727. MNXR57101_i, EC 2.7.6.2
   H(+) + AMP + Thiamine diphosphate <=> ATP + thiamine(1+)  (intracellular)

728. MNXR5103_i, EC 2.7.1.89
   H(+) + thiamine(1+) monophosphate(2-) + ADP <=> ATP + thiamine(1+)  (intracellular)

729. MNXR5047_i, EC 3.1.3.2
   H2O + thiamine(1+) monophosphate(2-) <=> thiamine(1+) + phosphate  (intracellular)
   Genes: MetaCyc_GJ0M_68_MONOMER or MetaCyc_GJ0M_841_MONOMER

730. Adenosine 3',5'-bisphosphate 3'-phosphohydrolase, EC 3.1.3.7
   H2O + adenosine 3',5'-bisphosphate <=> AMP + phosphate  (intracellular)
   Genes: MetaCyc_GJ0M_551_MONOMER

731. citrate hydroxymutase, EC 4.2.1.3
   isocitrate(3-) <=> citrate  (intracellular)
   Genes: Avin_20040 or Avin_23230 or Avin_23470

732. 3-isopropylmalate dehydratase, EC 4.2.1.33
   (2S)-2-isopropylmalate(2-) <=> (2R,3S)-3-isopropylmalate(2-)  (intracellular)
   Genes: Avin_09810 or Avin_34280 or Avin_09800 or Avin_34270 or MetaCyc_GJ0M_979_MONOMER or MetaCyc_GJ0M_980_MONOMER or MetaCyc_GJ0M_3428_MONOMER or MetaCyc_GJ0M_3429_MONOMER

733. MNXR11325_i, EC 2.7.8.26
   H(+) + GMP(3-) + adenosylcobalamin 5'-phosphate <=> adenosylcobinamide-GDP + alpha-ribazole 5'-phosphate(2-)  (intracellular)
   Genes: MetaCyc_GJ0M_3302_MONOMER

734. MNXR9196_i, EC 5.4.99.19
   a 16S rRNA pseudouridine516 <=> a 16S rRNA uridine516  (intracellular)
   Genes: MetaCyc_GJ0M_1351_MONOMER

735. D-glycero-beta-D-manno-heptose-7-phosphate aldose-ketose-isomerase, EC 5.3.1.28
   sedoheptulose 7-phosphate(2-) <=> D-glycero-D-manno-heptose 7-phosphate  (intracellular)
   Genes: MetaCyc_GJ0M_1311_MONOMER

736. MNXR58824_i, EC 2.7.1.167
   H(+) + D-glycero-beta-D-manno-heptose 1,7-bisphosphate + ADP <=> D-glycero-D-manno-heptose 7-phosphate + ATP  (intracellular)
   Genes: MetaCyc_GJ0M_4469_MONOMER

737. MNXR61737_i, EC 3.2.2.17
   a DNA containing pyrimidine dimer + H2O <=> a DNA containing abasic site  (intracellular)
   Genes: MetaCyc_GJ0M_1302_MONOMER

738. MNXR48354_i, EC 5.4.99.12
   a tRNA pseudouridine38-40 <=> a tRNA uridine38-40  (intracellular)
   Genes: MetaCyc_GJ0M_3423_MONOMER or MetaCyc_GJ0M_3877_MONOMER or MetaCyc_GJ0M_4282_MONOMER

739. D-arabinose-5-phosphate aldose-ketose-isomerase, EC 5.3.1.13
   D-arabinose 5-phosphate <=> D-ribulose 5-phosphate(2-)  (intracellular)
   Genes: MetaCyc_GJ0M_1283_MONOMER

740. MNXR4586_i, EC 2.7.1.16, 2.7.1.47
   H(+) + D-ribulose 5-phosphate(2-) + ADP <=> ATP + D-ribulose  (intracellular)

741. MNXR24190_i, EC 6.5.1.-
   a 3' half-tRNA molecule with a hydroxyl on its 5' end <=> a ligated tRNA  (intracellular)
   Genes: MetaCyc_GJ0M_2301_MONOMER

742. MNXR63871_i
   ADP + single-stranded DNA + phosphate <=> a supercoiled duplex DNA + ATP  (intracellular)
   Genes: MetaCyc_GJ0M_773_MONOMER or MetaCyc_GJ0M_1081_MONOMER or MetaCyc_GJ0M_1956_MONOMER or MetaCyc_GJ0M_3281_MONOMER or MetaCyc_GJ0M_4843_MONOMER or MetaCyc_GJ0M_5214_MONOMER

743. MNXR20621_i, EC 1.11.1.7
   2 H2O + 2 a phenoxyl radical of a phenolic donor <=> a phenolic donor + hydrogen peroxide  (intracellular)
   Genes: MetaCyc_GJ0M_3056_MONOMER

744. MNXR24435_i, EC 3.1.3.12
   trehalose-cis-keto-mono-mycolate + phosphate <=> 6-O-cis-keto-mycolyl-trehalose-6-phosphate + H2O  (intracellular)
   Genes: MetaCyc_GJ0M_4237_MONOMER

745. MNXR24432_i, EC 3.1.3.12
   alpha,alpha'-trehalose 6-mycolate + phosphate <=> 6-O-mycolyl-trehalose-6-phosphate + H2O  (intracellular)
   Genes: MetaCyc_GJ0M_4237_MONOMER

746. MNXR21219_i, EC 1.11.2.-
   H2O + phenoxy radical VI <=> phenoxy radical VIII + hydrogen peroxide  (intracellular)
   Genes: MetaCyc_GJ0M_3056_MONOMER

747. MNXR24436_i, EC 3.1.3.12
   trehalose-trans-keto-mono-mycolate + phosphate <=> 6-O-trans-keto-mycolyl-trehalose-6-phosphate + H2O  (intracellular)
   Genes: MetaCyc_GJ0M_4237_MONOMER

748. MNXR21218_i, EC 1.11.2.-
   H2O + phenoxy radical VI <=> 2 H(+) + phenoxy radical VII + hydrogen peroxide  (intracellular)
   Genes: MetaCyc_GJ0M_3056_MONOMER

749. MNXR24433_i, EC 3.1.3.12
   trehalose-cis-methoxy-mono-mycolate + phosphate <=> 6-O-cis-methoxy-mycolyl-trehalose-6-phosphate + H2O  (intracellular)
   Genes: MetaCyc_GJ0M_4237_MONOMER

750. MNXR24434_i, EC 3.1.3.12
   trehalose-trans-methoxy-mono-mycolate + phosphate <=> 6-O-trans-methoxy-mycolyl-trehalose-6-phosphate + H2O  (intracellular)
   Genes: MetaCyc_GJ0M_4237_MONOMER

751. MNXR63859_i, EC 3.1.11.5
   double-stranded DNA <=> a 5'-phosphooligonucleotide  (intracellular)
   Genes: MetaCyc_GJ0M_5149_MONOMER or MetaCyc_GJ0M_5150_MONOMER or MetaCyc_GJ0M_5151_MONOMER

752. MNXR61645_i, EC 3.1.21.1
   double-stranded DNA <=> a 5' phosphodinucleotide + a 5'-phosphooligonucleotide  (intracellular)
   Genes: MetaCyc_GJ0M_229_MONOMER or MetaCyc_GJ0M_4016_MONOMER

753. MNXR61833_i, EC 4.2.2.3
   alginate <=> oligosaccharides with 4-deoxy-α-L-erythro-hex-4-enopyranuronosyl end  (intracellular)
   Genes: MetaCyc_GJ0M_1089_MONOMER or MetaCyc_GJ0M_1377_MONOMER or MetaCyc_GJ0M_2398_MONOMER or MetaCyc_GJ0M_3184_MONOMER or MetaCyc_GJ0M_4650_MONOMER or MetaCyc_GJ0M_5108_MONOMER

754. MNXR62753_i, EC 4.2.2.3
   alginate <=> an oligosaccharides with 4-deoxy-α-D-gluc-4-enuronosyl end  (intracellular)
   Genes: MetaCyc_GJ0M_1089_MONOMER or MetaCyc_GJ0M_1377_MONOMER or MetaCyc_GJ0M_2398_MONOMER or MetaCyc_GJ0M_3184_MONOMER or MetaCyc_GJ0M_4650_MONOMER or MetaCyc_GJ0M_5108_MONOMER

755. MNXR62754_i
   4-deoxy-β-L-threo-hex-4-enopyranuronose <=> an oligosaccharides with 4-deoxy-α-D-gluc-4-enuronosyl end  (intracellular)

756. MNXR24218_i, EC 5.4.3.-
   L-lysinium(1+) <=> (R)-β-lysine  (intracellular)
   Genes: MetaCyc_GJ0M_4182_MONOMER

757. MNXR24206_i, EC 2.7.7.-
   an insertion sequence element IS30 <=> an insertion sequence IS30 with integrated transposon  (intracellular)
   Genes: MetaCyc_GJ0M_69_MONOMER or MetaCyc_GJ0M_955_MONOMER or MetaCyc_GJ0M_957_MONOMER or MetaCyc_GJ0M_978_MONOMER or MetaCyc_GJ0M_1082_MONOMER or MetaCyc_GJ0M_1223_MONOMER or MetaCyc_GJ0M_1224_MONOMER or MetaCyc_GJ0M_1352_MONOMER or MetaCyc_GJ0M_1354_MONOMER or MetaCyc_GJ0M_1357_MONOMER or MetaCyc_GJ0M_1359_MONOMER or MetaCyc_GJ0M_1366_MONOMER or MetaCyc_GJ0M_1503_MONOMER or MetaCyc_GJ0M_1655_MONOMER or MetaCyc_GJ0M_1722_MONOMER or MetaCyc_GJ0M_1834_MONOMER or MetaCyc_GJ0M_1840_MONOMER or MetaCyc_GJ0M_2078_MONOMER or MetaCyc_GJ0M_2178_MONOMER or MetaCyc_GJ0M_2395_MONOMER or MetaCyc_GJ0M_2397_MONOMER or MetaCyc_GJ0M_2458_MONOMER or MetaCyc_GJ0M_2518_MONOMER or MetaCyc_GJ0M_2554_MONOMER or MetaCyc_GJ0M_2808_MONOMER or MetaCyc_GJ0M_2809_MONOMER or MetaCyc_GJ0M_3021_MONOMER or MetaCyc_GJ0M_3082_MONOMER or MetaCyc_GJ0M_3134_MONOMER or MetaCyc_GJ0M_3158_MONOMER or MetaCyc_GJ0M_3331_MONOMER or MetaCyc_GJ0M_3333_MONOMER or MetaCyc_GJ0M_3354_MONOMER or MetaCyc_GJ0M_3355_MONOMER or MetaCyc_GJ0M_3373_MONOMER or MetaCyc_GJ0M_3568_MONOMER or MetaCyc_GJ0M_3624_MONOMER or MetaCyc_GJ0M_3641_MONOMER or MetaCyc_GJ0M_3650_MONOMER or MetaCyc_GJ0M_4159_MONOMER or MetaCyc_GJ0M_4184_MONOMER or MetaCyc_GJ0M_4191_MONOMER or MetaCyc_GJ0M_4192_MONOMER or MetaCyc_GJ0M_4234_MONOMER or MetaCyc_GJ0M_4577_MONOMER or MetaCyc_GJ0M_4963_MONOMER or MetaCyc_GJ0M_4978_MONOMER or MetaCyc_GJ0M_5049_MONOMER

758. MNXR62606_i, EC 3.1.1.29
   H2O + Asn-tRNA(Asn) <=> 2 H(+) + L-asparagine zwitterion + tRNA(Asn)  (intracellular)
   Genes: MetaCyc_GJ0M_4156_MONOMER

759. MNXR24256_i, EC 5.1.3.-, 5.1.3.n3
   beta-L-rhamnopyranose <=> alpha-L-rhamnopyranose  (intracellular)
   Genes: MetaCyc_GJ0M_915_MONOMER

760. MNXR61929_i, EC 4.1.99.3
   cyclobutadipyrimidine <=> DNA-Adjacent-Pyrimidines  (intracellular)
   Genes: MetaCyc_GJ0M_4143_MONOMER

761. MNXR62778_i
   H(+) + H2O + N-methylmyosmine <=> H(+) + pseudooxynicotine  (intracellular)

762. MNXR63919_i
   3-trans,5-cis-tetradecadienoyl-CoA <=> 2-trans,5-cis-tetradecadienoyl-CoA  (intracellular)

763. MNXR24269_i
   H2O + 2-trans,5-cis-tetradecadienoyl-CoA <=> 3-hydroxy-5-cis-tetradecenoyl-CoA  (intracellular)
   Genes: MetaCyc_GJ0M_1068_MONOMER or MetaCyc_GJ0M_1070_MONOMER or MetaCyc_GJ0M_1355_MONOMER or MetaCyc_GJ0M_1769_MONOMER or MetaCyc_GJ0M_2113_MONOMER

764. MNXR63918_i, EC 3.1.2.-
   H2O + 3-trans,5-cis-tetradecadienoyl-CoA <=> H(+) + CoA + 3-trans,5-cis-tetradecadienoate  (intracellular)
   Genes: MetaCyc_GJ0M_780_MONOMER

765. MNXR21669_i, EC 4.2.1.-
   H2O + 5-chloro-4-hydroxy-2-oxopentanoate <=> 5-chloro-5-deoxy-D-ribonate  (intracellular)
   Genes: MetaCyc_GJ0M_328_MONOMER or MetaCyc_GJ0M_4920_MONOMER

766. MNXR56026_i, EC 6.3.2.-
   H(+) + UDP-N-acetylmuramoyl-L-alanyl-D-gamma-glutamyl-meso-2,6-diaminoheptanedioate(4-) + ADP + phosphate <=> ATP + UDP-N-acetyl-alpha-D-muramate + L-Ala-D-Glu-meso-A2pm  (intracellular)
   Genes: MetaCyc_GJ0M_810_MONOMER

767. MNXR56429_i, EC 3.1.3.3
   H(+) + serine zwitterion + phosphate <=> H(+) + O-phosphonatooxyserine(2-) + H2O  (intracellular)
   Genes: MetaCyc_GJ0M_744_MONOMER

768. MNXR24228_i, EC 3.5.1.28
   GlcNAc-1,6-anhMurNAc-L-Ala-γ-D-Glu-DAP-D-Ala + H2O <=> N-acetyl-β-D-glucosamine(anhydrous)-N-acetylmuramate + L-alanyl-gamma-D-glutamyl-meso-diaminopimelate-D-alanine  (intracellular)
   Genes: MetaCyc_GJ0M_195_MONOMER or MetaCyc_GJ0M_754_MONOMER or MetaCyc_GJ0M_1212_MONOMER or MetaCyc_GJ0M_2924_MONOMER

769. MNXR63890_i, EC 3.2.1.52
   N-acetyl-beta-D-glucosamine + 1,6-anhydro-N-acetyl-beta-muramate <=> N-acetyl-β-D-glucosamine(anhydrous)-N-acetylmuramate + H2O  (intracellular)
   Genes: MetaCyc_GJ0M_1455_MONOMER

770. MNXR62919_i, EC 3.1.3.27
   H2O + phosphatidylglycerophosphate (1-octadecenoyl(9Z), 2-palmitoyl) <=> phosphate + 1-18:1-2-16:0-phosphatidylglycerol  (intracellular)
   Genes: MetaCyc_GJ0M_683_MONOMER

771. MNXR63637_i, EC 2.6.1.-
   H(+) + an aminated amine donor + vanillin <=> vanillylamine + a deaminated amine donor  (intracellular)
   Genes: MetaCyc_GJ0M_4022_MONOMER or MetaCyc_GJ0M_4883_MONOMER

772. MNXR62109_i, EC 3.7.1.-
   H(+) + 5-dehydro-2-deoxy-D-gluconate <=> H(+) + 3D-3,5/4-trihydroxycyclohexane-1,2-dione + H2O  (intracellular)

773. MNXR56795_i, EC 4.2.1.44
   H(+) + 3D-3,5/4-trihydroxycyclohexane-1,2-dione + H2O <=> 2D-2,3,5/4,6-pentahydroxycyclohexanone  (intracellular)
   Genes: MetaCyc_GJ0M_4996_MONOMER

774. 3-Hydroxy-2-methylpropanoyl-CoA hydrolase, EC 3.1.2.4
   H(+) + CoA + 3-hydroxy-2-isobutyrate <=> 3-hydroxy-2-methylpropanoyl-CoA(4-) + H2O  (intracellular)
   Genes: MetaCyc_GJ0M_1068_MONOMER

775. MNXR62029_i, EC 4.2.1.17
   H2O + methylacrylyl-CoA <=> 3-hydroxy-2-methylpropanoyl-CoA(4-)  (intracellular)
   Genes: MetaCyc_GJ0M_1068_MONOMER or MetaCyc_GJ0M_1070_MONOMER or MetaCyc_GJ0M_1355_MONOMER or MetaCyc_GJ0M_1769_MONOMER or MetaCyc_GJ0M_2113_MONOMER

776. MNXR20038_i, EC 5.3.4.1
   a protein with correct disulfide bonds <=> a protein with incorrect disulfide bonds  (intracellular)
   Genes: MetaCyc_GJ0M_595_MONOMER

777. MNXR62706_i
   5-dehydro-4-deoxy-D-glucuronate <=> 4-deoxy-β-L-threo-hex-4-enopyranuronose  (intracellular)

778. MNXR22021_i, EC 3.1.1.1
   H2O + salicyl-6-hydroxy-2-cyclohexene-on-oyl <=> H(+) + salicyl alcohol + 6-hydroxy-2-cyclohexen-one-carboxylate  (intracellular)
   Genes: MetaCyc_GJ0M_1127_MONOMER or MetaCyc_GJ0M_1958_MONOMER

779. MNXR22022_i, EC 3.1.1.1
   H2O + benzyl-6-hydroxy-2-cyclohexene-on-oyl <=> H(+) + benzyl alcohol + 6-hydroxy-2-cyclohexen-one-carboxylate  (intracellular)
   Genes: MetaCyc_GJ0M_1127_MONOMER or MetaCyc_GJ0M_1958_MONOMER

780. MNXR21353_i
   H2O + benzyl benzoate <=> H(+) + benzoate + benzyl alcohol  (intracellular)

781. MNXR9766_i, EC 3.1.2.23
   H2O + benzoyl-CoA <=> H(+) + CoA + benzoate  (intracellular)

782. benzoyl-CoA:benzyl alcohol O-benzoyltransferase, EC 2.3.1.196
   CoA + benzyl benzoate <=> benzoyl-CoA + benzyl alcohol  (intracellular)

783. MNXR49853_i, EC 3.4.-.-
   H2O + peptidoglycan D-alanyl-DAP crosslink <=> peptidoglycan tetrapeptide, glycan chain 1 + peptidoglycan tetrapeptide, glycan chain 2  (intracellular)
   Genes: MetaCyc_GJ0M_1901_MONOMER

784. MNXR24194_i, EC 5.99.1.-
   a DNA segment <=> a DNA segment in reverse orientation  (intracellular)
   Genes: MetaCyc_GJ0M_3722_MONOMER or MetaCyc_GJ0M_3862_MONOMER

785. MNXR9565_i, EC 1.14.11.34
   H(+) + H2O + guanidine + (S)-1-pyrroline-5-carboxylate <=> H(+) + N(omega)-hydroxyarginine  (intracellular)

786. MNXR2316_i, EC 6.3.3.2
   (6R)-5,10-methenyltetrahydrofolate + ADP + phosphate <=> (6S)-5-formyltetrahydrofolate(2-) + ATP  (intracellular)
   Genes: MetaCyc_GJ0M_4739_MONOMER

787. MNXR24139_i, EC 3.2.2.23
   an AP(apurinic or apyrimidinic) site created by glycosylic bond cleavage <=> a damaged DNA (purine or pyrimidine)  (intracellular)
   Genes: MetaCyc_GJ0M_337_MONOMER

788. MNXR63873_i, EC 2.7.7.-
   single-stranded DNA <=> a short RNA Segment  (intracellular)
   Genes: MetaCyc_GJ0M_4699_MONOMER

789. MNXR62226_i, EC 4.1.2.25
   glycolaldehyde + 2-amino-6-(hydroxymethyl)-7,8-dihydropteridin-4-ol <=> 7,8-dihydromonapterin  (intracellular)
   Genes: MetaCyc_GJ0M_4695_MONOMER

790. MNXR24096_i, EC 1.14.13.105
   H(+) + 3-isopropenyl-6-oxoheptanoate <=> 7-hydroxy-4-isopropenyl-7-methyloxepan-2-one  (intracellular)

791. MNXR20792_i
   (S)-4,5-dihydroxypentane-2,3-dione <=> (2S,4S)-2-methyl-2,4-dihydroxydihydrofuran-3-one  (intracellular)

792. MNXR20794_i
   H2O + (2S,4S)-2-methyl-2,4-dihydroxydihydrofuran-3-one <=> (2S,4S)-2-methyl-2,3,3,4-tetrahydroxytetrahydrofuran  (intracellular)

793. MNXR56106_i
   H(+) + picolinate + H2O <=> 2-aminomuconic 6-semialdehyde  (intracellular)

794. MNXR63184_i
   2-acylglycerol <=> a monoacylglycerol  (intracellular)

795. MNXR62124_i
   (S)-4,5-dihydroxypentane-2,3-dione <=> (2R,4S)-2-methyl-2,4-dihydroxydihydrofuran-3-one  (intracellular)

796. MNXR62125_i
   H2O + (2R,4S)-2-methyl-2,4-dihydroxydihydrofuran-3-one <=> (2R,4S)-2-methyltetrahydrofuran-2,3,3,4-tetrol  (intracellular)

797. chloride:hydrogen-peroxide oxidoreductase, EC 1.11.1.10, 1.11.1.-
   2 H2O + chloride salt <=> H(+) + hydrogen peroxide + A + Cl(-)  (intracellular)
   Genes: MetaCyc_GJ0M_235_MONOMER

798. MNXR61712_i, EC 3.2.1.52
   an N-acetyl-β-D-hexosaminide + H2O <=> an N-acetyl-β-D-hexosamine + A  (intracellular)
   Genes: MetaCyc_GJ0M_1455_MONOMER

799. MNXR20884_i
   H(+) + 2-oxo-2H-pyran-4,6-dicarboxylate + Cl(-) <=> 6-chloro-2-hydroxy-4-carboxymuconate-6-semialdehyde  (intracellular)

800. MNXR49336_i, EC 5.2.1.8
   peptidylproline (ω = 180) <=> peptidylproline (ω = 0)  (intracellular)
   Genes: MetaCyc_GJ0M_1176_MONOMER or MetaCyc_GJ0M_1916_MONOMER or MetaCyc_GJ0M_2350_MONOMER or MetaCyc_GJ0M_2364_MONOMER or MetaCyc_GJ0M_2900_MONOMER or MetaCyc_GJ0M_3526_MONOMER or MetaCyc_GJ0M_4085_MONOMER or MetaCyc_GJ0M_4112_MONOMER or MetaCyc_GJ0M_4425_MONOMER or MetaCyc_GJ0M_4681_MONOMER

801. MNXR62091_i
   2 H(+) + (E)-cinnamoyl-CoA(4-) <=> 3-phenylpropionyl-CoA  (intracellular)

802. MNXR61487_i, EC 2.1.1.63
   a DNA containing 6-O-methylguanine + peptidyl-cysteine <=> DNA (without 6-O-methylguanine) + a protein-S-methyl-L-cysteine  (intracellular)
   Genes: MetaCyc_GJ0M_4076_MONOMER or MetaCyc_GJ0M_4629_MONOMER

803. MNXR19655_i, EC 3.1.22.4
   DNA combined with exogenous DNA to form a recombinational junction <=> resolution of recombinational junction formation of two intact strands  (intracellular)
   Genes: MetaCyc_GJ0M_3680_MONOMER

804. MNXR22398_i
   2,3-diketogulonate <=> 2-carboxy-L-xylonolactone  (intracellular)

805. MNXR22399_i
   H2O + 2-carboxy-L-xylonolactone <=> H(+) + 2-carboxy-L-threo-pentonate  (intracellular)

806. MNXR22400_i
   cyclic- 3,4-O-oxalyl-L-threonate <=> cyclic-2,3-O-oxalyl-L-threonate  (intracellular)

807. MNXR20312_i
   a protein with oxidized disulfide bonds <=> a protein with reduced sulfide groups  (intracellular)
   Genes: MetaCyc_GJ0M_971_MONOMER or MetaCyc_GJ0M_3490_MONOMER or MetaCyc_GJ0M_3638_MONOMER

808. MNXR5372_i, EC 2.7.1.17
   H(+) + D-xylulose 5-phosphate(2-) + ADP <=> ATP + D-xylulose  (intracellular)
   Genes: MetaCyc_GJ0M_2732_MONOMER

809. MNXR49556_i
   an epoxyqueuosine34 in tRNA <=> queuosine at position 34 of a tRNA  (intracellular)
   Genes: MetaCyc_GJ0M_751_MONOMER

810. RXN-14026
   CMP + H2O <=> cytidine + phosphate  (intracellular)
   Genes: MetaCyc_GJ0M_13_MONOMER

811. MNXR61838_i, EC 5.99.1.3
   ATP + double-stranded DNA <=> a negatively supercoiled DNA + ADP + phosphate  (intracellular)
   Genes: MetaCyc_GJ0M_4_MONOMER or MetaCyc_GJ0M_1585_MONOMER

812. MNXR20040_i, EC 5.99.1.2
   a negatively supercoiled DNA <=> a relaxed DNA  (intracellular)
   Genes: MetaCyc_GJ0M_1448_MONOMER or MetaCyc_GJ0M_2719_MONOMER or MetaCyc_GJ0M_4349_MONOMER or MetaCyc_GJ0M_4351_MONOMER

813. MNXR62102_i, EC 2.5.1.17
   ATP + cob(I)yrinate a,c-diamide <=> adenosylcob(III)yrinate a,c-diamide + triphosphate(4-)  (intracellular)
   Genes: MetaCyc_GJ0M_3312_MONOMER

814. MNXR9339_i, EC 3.1.3.73
   H2O + adenosylcobalamin 5'-phosphate <=> adenosylcobalamin + phosphate  (intracellular)
   Genes: MetaCyc_GJ0M_3303_MONOMER

815. MNXR20037_i, EC 5.3.3.14
   a cis-Δ3-decenoyl-[acp] <=> a trans-Δ2-decenoyl-[acp]  (intracellular)

816. MNXR20342_i, EC 4.2.1.59
   H2O + a trans-Δ2-decenoyl-[acp] <=> an (R)-3-hydroxydecanoyl-[acp]  (intracellular)
   Genes: MetaCyc_GJ0M_2907_MONOMER

817. ATP:D-hexose 6-phosphotransferase, EC 2.7.1.1
   H(+) + D-hexose 6-phosphate + ADP <=> D-hexose + ATP  (intracellular)
   Genes: MetaCyc_GJ0M_409_MONOMER or MetaCyc_GJ0M_1573_MONOMER

818. MNXR9190_i, EC 5.4.99.25
   a tRNA pseudouridine55 <=> a tRNA uridine55  (intracellular)
   Genes: MetaCyc_GJ0M_3519_MONOMER

819. MNXR24216_i, EC 3.2.2.20
   3-methyladenine + a DNA containing a purinic site <=> a DNA with alkylated adenine + H2O  (intracellular)
   Genes: MetaCyc_GJ0M_12_MONOMER

820. ATP:1,6-anhydro-N-acetylmuramate 6-phosphotransferase, EC 2.7.1.170
   H2O + 1,6-anhydro-N-acetyl-beta-muramate + ATP <=> H(+) + N-acetyl-beta-muramate 6-phosphate + ADP  (intracellular)
   Genes: MetaCyc_GJ0M_4602_MONOMER

821. MNXR21736_i, EC 1.11.1.19
   4 H(+) + phthalate(2-) + 2,2'-disulfonyl azobenzene + 3-[(4-amino-6-chloro-1,3,5-triazin-2-yl)amino]benzenesulfonate <=> Reactive Blue 5 + hydrogen peroxide  (intracellular)
   Genes: MetaCyc_GJ0M_6_MONOMER

822. MNXR21945_i
   H2O + (9Z,15Z)-12,13-epoxy-octadeca-9,15-dienoate <=> (9Z,15Z)-12,13-dihydroxyoctadeca-9,15-dienoate  (intracellular)
   Genes: MetaCyc_GJ0M_2649_MONOMER

823. MNXR21943_i
   H2O + (9Z,12Z)-15,16-epoxyoctadeca-9,12-dienoate <=> (9Z,12Z)-15,16-dihydroxyoctadeca-9,12-dienoate  (intracellular)
   Genes: MetaCyc_GJ0M_2649_MONOMER

824. MNXR21944_i
   (12Z,15Z)-9,10-epoxyoctadeca-12,15-dienoate + H2O <=> (12Z,15Z)-9,10-dihydroxyoctadeca-12,15-dienoate  (intracellular)
   Genes: MetaCyc_GJ0M_2649_MONOMER

825. MNXR21745_i, EC 5.4.99.24
   a 23S rRNA pseudouridine955/2504/2580 <=> a 23S rRNA uridine955/2504/2580  (intracellular)
   Genes: MetaCyc_GJ0M_1484_MONOMER

826. MNXR62415_i, EC 3.2.1.52
   H2O + an N-acetyl-D-galactosalaminyl-[glycoprotein] <=> Polysaccharide + N-acetyl-beta-D-galactosamine  (intracellular)
   Genes: MetaCyc_GJ0M_1455_MONOMER

827. MNXR62645_i, EC 3.2.1.52
   H2O + beta-D-GlcpNAc-(1->4)-beta-D-GlcpNAc-(1->4)-beta-D-GlcpNAc <=> N-acetyl-D-glucosamine + N,N'-diacetylchitobiose  (intracellular)
   Genes: MetaCyc_GJ0M_1455_MONOMER

828. MNXR19906_i, EC 3.4.21.88
   cleaved repressor LexA <=> repressor LexA  (intracellular)
   Genes: MetaCyc_GJ0M_1452_MONOMER

829. MNXR24217_i, EC 3.2.1.-
   a peptidoglycan polymer <=> a peptidoglycan polymer with GlcNAc end + a peptidoglycan polymer with 1,6-anhydromuropeptide end  (intracellular)
   Genes: MetaCyc_GJ0M_848_MONOMER or MetaCyc_GJ0M_856_MONOMER or MetaCyc_GJ0M_1416_MONOMER

830. MNXR24324_i, EC 3.1.13.1
   AMP + RNase II substrate with no poly-A tail <=> RNase II poly-A substrate mRNA  (intracellular)
   Genes: MetaCyc_GJ0M_1402_MONOMER

831. BIOMASS_REACTION
   glycine + L-tyrosine zwitterion + L-aspartate(1-) + L-lysinium(1+) + L-threonine zwitterion + L-isoleucine zwitterion + L-leucine zwitterion + L-valine zwitterion + L-argininium(1+) + L-asparagine zwitterion + glutamate(1-) + L-glutamine zwitterion + L-proline + L-histidine zwitterion + L-alanine zwitterion + L-serine + L-cysteine zwitterion + L-methionine zwitterion + L-phenylalanine + L-tryptophan zwitterion + AMP + GMP(3-) + CMP + UMP(2-) + dAMP + dGMP(2-) + dCMP(2-) + dTMP + glycogen + ATP => ADP + phosphate + biomass  (biomass)

832. MNXR20759_i, EC 5.3.2.5
   H(+) + 5-(methylsulfanyl)-2,3-dioxopentyl phosphate(2-) <=> 5-(methylsulfanyl)-2,3-dioxopentyl phosphate(2-)  (intracellular)
   Genes: MetaCyc_GJ0M_2381_MONOMER

833. MNXR63593_i, EC 1.11.1.7
   hydrogen peroxide + 2 Betanidin <=> betanidin quinone + 2 H2O + Betanidin  (intracellular)
   Genes: MetaCyc_GJ0M_3056_MONOMER

834. MNXR62024_i, EC 1.3.8.-
   H(+) + isobutyryl-CoA + FAD <=> H(+) + FADH2 + methylacrylyl-CoA  (intracellular)
   Genes: MetaCyc_GJ0M_1067_MONOMER

835. MNXR19827_i, EC 3.4.11.-, 3.4.11.2, 3.4.21.-
   polypeptide <=> 2 polypeptide  (intracellular)
   Genes: MetaCyc_GJ0M_1879_MONOMER

836. MNXR62052_i, EC 2.4.2.6
   a 2-deoxy-D-ribosyl-base + nucleobase <=> a 2-deoxy-D-ribosyl-base + nucleobase  (intracellular)
   Genes: MetaCyc_GJ0M_390_MONOMER

837. MNXR20651_i, EC 2.7.4.1
   ATP + long chain polyphosphate <=> long chain polyphosphate + ADP  (intracellular)
   Genes: MetaCyc_GJ0M_4746_MONOMER

838. MNXR20341_i, EC 3.6.1.11
   H2O + long chain polyphosphate <=> long chain polyphosphate + phosphate  (intracellular)
   Genes: MetaCyc_GJ0M_4745_MONOMER